A KEGG organism pathway
Organism: Serratia fonticola DSM 4576 (Prokaryotes > Bacteria > Enterobacteria > Serratia)
Derived from the reference map by orthology, which does not show that the pathway is active here.

Reactions
- 2,5-Dichloro-carboxymethylenebut-2-en-4-olide => 2,5-Dichloro-4-oxohex-2-enedioate. 2,5-Dichloro-carboxymethylenebut-2-en-4-olide + H2O <=> 2,5-Dichloro-4-oxohex-2-enedioate (R06835, EC 3.1.1.45). Catalysed by carboxymethylenebutenolidase: WN53_09675.
- cis-2-Chloro-4-carboxymethylenebut-2-en-1,4-olide => 2-Chloromaleylacetate. cis-2-Chloro-4-carboxymethylenebut-2-en-1,4-olide + H2O <=> 2-Chloromaleylacetate (R05511, EC 3.1.1.45). Catalysed by carboxymethylenebutenolidase: WN53_09675.
- trans-4-Carboxymethylenebut-2-en-4-olide => 2-Maleylacetate. trans-4-Carboxymethylenebut-2-en-4-olide + H2O <=> 2-Maleylacetate (R06838, EC 3.1.1.45). Catalysed by carboxymethylenebutenolidase: WN53_09675.
- cis-4-Carboxymethylenebut-2-en-4-olide => 2-Maleylacetate. cis-4-Carboxymethylenebut-2-en-4-olide + H2O <=> 2-Maleylacetate (R03893, EC 3.1.1.45). Catalysed by carboxymethylenebutenolidase: WN53_09675.
- Protoanemonin => cis-Acetylacrylate. Protoanemonin + H2O <=> cis-Acetylacrylate (R05510, EC 3.1.1.45). Catalysed by carboxymethylenebutenolidase: WN53_09675.
- 2,3,5-Trichlorodienelactone => 2,3,5-Trichloromaleylacetate. 2,3,5-Trichlorodienelactone + H2O <=> 2,3,5-Trichloromaleylacetate (R09136, EC 3.1.1.45). Catalysed by carboxymethylenebutenolidase: WN53_09675.

The pathway described above: Chlorocyclohexane and chlorobenzene degradation - Serratia fonticola DSM 4576
KEGG pathway sfw00361
Class: Metabolism > Xenobiotics biodegradation and metabolism
